Path2Models BMID000000140621: Caprolactam degradation
Organism: Azorhizobium caulinodans (strain ATCC 43989 / DSM 5975 / ORS 571)
3 reactions and 11 genes.
The model assigns no subsystems; reactions are grouped by the KEGG pathway of their KEGG reaction, so a group may be only a fragment of its pathway. Arrows are two-way because the pipeline did not curate directions.

reaction | equation | compartment | EC | gene rule | PMID
MNXR60329_i: (3S)-3-hydroxyacyl-CoA hydro-lyase | H2O + 2,3-didehydroadipoyl-CoA <-> 3-hydroxyadipyl-CoA | intracellular | 4.2.1.17 | AZC_0802 or AZC_1544 | -
MNXR60328_i: (S)-3-hydroxyacyl-CoA:NAD+ oxidoreductase | H(+) + NADH(2-) + 3-oxoadipyl-CoA(5-) <-> 3-hydroxyadipyl-CoA + NAD(+) | intracellular | 1.1.1.157, 1.1.1.35 | AZC_3212 or AZC_4664 or MetaCyc_GJF3_947_MONOMER or MetaCyc_GJF3_2366_MONOMER or MetaCyc_GJF3_2641_MONOMER or MetaCyc_GJF3_3009_MONOMER or MetaCyc_GJF3_3249_MONOMER or MetaCyc_GJF3_4729_MONOMER | -
MNXR15422_i: epsilon-Caprolactone lactonohydrolase | H2O + hexano-6-lactone <-> H(+) + 6-hydroxyhexanoate | intracellular | 3.1.1.-, 3.1.1.17 | AZC_1557 | -